Purine metabolism in an organism or community that the file does not name
Subsystem of SRR9219863.asm1 (Gibbons-Lab/2021_microbiome_course_data), a genome-scale metabolic model of an organism or community that the file does not name. It holds 11 reactions and 11 genes.
The model file names no subsystems; reactions are grouped by the subsystem or pathway that their identifiers have in BiGG, VMH, KEGG or MetaCyc, so a group may be only a fragment of its pathway.

- DGDP + H+ + Phosphoenolpyruvate -> DGTP + Pyruvate in the cytosol. DGTP:pyruvate 2-O-phosphotransferase, cytosol (EC 2.7.1.40), encoded by k141_1227_43 or k141_77_1. Rhea 30791, 30792; KEGG R01858; MetaNetX MNXR95613.
- Allantoin [extracellular space] + H+ [extracellular space] -> Allantoin [cytosol] + H+ [cytosol]. Allantoin transport in via proton symport, encoded by k141_975_12. MetaNetX MNXR95770.
- ATP + Reduced FMN -> DATP + FMN C17H19N4O9P + H2O in the cytosol. ANTDR, encoded by k141_87_5.
- ATP + Deoxyguanosine -> ADP + DGMP + H+ in the cytosol. Deoxyguanosine kinase (EC 2.7.1.113, 2.7.1.145, 2.7.1.74), encoded by k141_825_2. Rhea 19201, 19202; KEGG R01967; MetaNetX MNXR97323.
- ATP + GTP + 6 H+ -> AMP + PppGpp in the cytosol. GDPDPKE, encoded by k141_461_1.
- H2O + PppGpp -> 8 H+ + Phosphate + Guanosine 3',5'-bis(diphosphate) in the cytosol. GDTPR, encoded by k141_745_220.
- H2O + PppGpp -> GTP + 7 H+ + Diphosphate in the cytosol. PPGPPDPE, encoded by k141_461_1.
- Guanosine + H2O -> Guanine + D-Ribose in the cytosol. Ribosylpyrimidine nucleosidase (EC 3.2.2.1, 3.2.2.8), encoded by k141_1155_88 or k141_1164_113. Rhea 30771, 30772; KEGG R01677; MetaNetX MNXR100392.
- ATP + IDP <-> ADP + ITP in the cytosol. Nucleoside diphosphate kinase  ATPIDP (EC 2.7.4.6), encoded by k141_1274_2 or k141_745_239. Rhea 30347, 30348; KEGG R00722; MetaNetX MNXR101941.
- Reduced FMN + GTP -> DGTP + FMN C17H19N4O9P + H2O in the cytosol. RNTR2_2, encoded by k141_87_5.
- DADP + H+ + Phosphoenolpyruvate -> DATP + Pyruvate in the cytosol. DATP:pyruvate O2-phosphotransferase Purine metabolism EC:2.7.1.40, encoded by k141_77_1. Rhea 30727, 30728; KEGG R01138; MetaNetX MNXR97145.

Genes: k141_1227_43, k141_77_1, k141_975_12, k141_87_5, k141_825_2, k141_461_1, k141_745_220, k141_1155_88, k141_1164_113, k141_1274_2, k141_745_239